# Inositol phosphate metabolism - Mycobacterium tuberculosis variant bovis BCG Pasteur 1173P2
KEGG pathway mbb00562
Organism: Mycobacterium tuberculosis variant bovis BCG Pasteur 1173P2 (Prokaryotes > Bacteria > Actinomycetota > Mycobacterium)
Projected from a reference pathway through KEGG orthologs, so not all of it need apply to this organism.
Class: Metabolism > Carbohydrate metabolism

Reactions
* 1D-myo-Inositol 3-phosphate => myo-Inositol. 1D-myo-Inositol 3-phosphate + H2O <=> myo-Inositol + Orthophosphate (R01187, EC 3.1.3.25). Catalysed by myo-inositol-1(or 4)-monophosphatase: impA (BCG_1642), suhB (BCG_2714c).
* 1-Phosphatidyl-D-myo-inositol => Inositol 1-phosphate. 1-Phosphatidyl-D-myo-inositol + H2O <=> Inositol 1-phosphate + 1,2-Diacyl-sn-glycerol (R03332, EC 3.1.4.3). Catalysed by phospholipase C: plcD (BCG_1794c).
* Inositol 1-phosphate => myo-Inositol. Inositol 1-phosphate + H2O <=> myo-Inositol + Orthophosphate (R01185, EC 3.1.3.25). Catalysed by myo-inositol-1(or 4)-monophosphatase: impA, suhB.
* 1D-myo-Inositol 3-phosphate => 1-Phosphatidyl-1D-myo-inositol 3-phosphate. 1D-myo-Inositol 3-phosphate + CDP-diacylglycerol <=> 1-Phosphatidyl-1D-myo-inositol 3-phosphate + CMP (R13328, EC 2.7.8.-). Catalysed by phosphatidylinositol phosphate synthase: pgsA1 (BCG_2637c).
* myo-Inositol 4-phosphate => myo-Inositol. myo-Inositol 4-phosphate + H2O <=> myo-Inositol + Orthophosphate (R01186, EC 3.1.3.25). Catalysed by myo-inositol-1(or 4)-monophosphatase: impA, suhB.
* D-Glucose 6-phosphate <=> 1D-myo-Inositol 3-phosphate (R07324, EC 5.5.1.4). Catalysed by myo-inositol-1-phosphate synthase: ino1 (BCG_0077c).

Other genes on the map
* sapM (BCG_3375): Possible acid phosphatase [K21302; EC 3.1.3.64]

Compounds on the reference map, across all species
Acetyl-CoA; D-Glucose 6-phosphate; Glycerone phosphate; D-Glyceraldehyde 3-phosphate; myo-Inositol; D-Glucuronate; 3-Oxopropanoate; D-Tagaturonate; 1,2-Diacyl-sn-glycerol; 2,4,6/3,5-Pentahydroxycyclohexanone; Inositol 1-phosphate; 1-Phosphatidyl-D-myo-inositol; Phytic acid; 1D-myo-Inositol 1,4-bisphosphate; 1D-myo-Inositol 1,3,4-trisphosphate; D-myo-Inositol 1,4,5-trisphosphate; 1D-myo-Inositol 1,3,4,5-tetrakisphosphate; 1-Phosphatidyl-1D-myo-inositol 4-phosphate; 1D-myo-Inositol 1,3,4,5,6-pentakisphosphate; myo-Inositol 4-phosphate; D-Bornesitol; L-Bornesitol; 1D-myo-Inositol 3-phosphate; D-myo-Inositol 1,3-bisphosphate; D-myo-Inositol 3,4-bisphosphate; 3D-3,5/4-Trihydroxycyclohexane-1,2-dione; 1D-myo-Inositol 1,3,4,6-tetrakisphosphate; 1D-myo-Inositol 3,4,5,6-tetrakisphosphate; 1-Phosphatidyl-1D-myo-inositol 3-phosphate; D-myo-Inositol 1,2,4,5,6-pentakisphosphate; Inositol 1,2,3,5,6-pentakisphosphate; 1-Phosphatidyl-D-myo-inositol 4,5-bisphosphate; Phosphatidylinositol-3,4,5-trisphosphate; scyllo-Inositol; 2-Deoxy-5-keto-D-gluconic acid; 2-Deoxy-5-keto-D-gluconic acid 6-phosphate; 1-Phosphatidyl-1D-myo-inositol 3,4-bisphosphate; 1D-myo-Inositol 1,4,5,6-tetrakisphosphate; 1-Phosphatidyl-1D-myo-inositol 3,5-bisphosphate; 1-Phosphatidyl-1D-myo-inositol 5-phosphate; 5-Deoxy-D-glucuronate; CDP-1L-myo-inositol; Bis(1L-myo-inositol)-3,1'-phosphate 1-phosphate; 1D-chiro-Inositol; 1-Keto-D-chiro-inositol; 3-Dehydro-scyllo-inosose; 5-Dehydro-L-gluconate

Related pathways
* Glycolysis / Gluconeogenesis; Citrate cycle (TCA cycle); Pentose and glucuronate interconversions; Glycerophospholipid metabolism
